3-hydroxypropanoate cycle in an organism or community that the file does not name
Subsystem of GCA_013009555.1 (dienerlab/2026_strain_course), a genome-scale metabolic model of an organism or community that the file does not name. It holds 9 reactions and 11 genes.

1. carbonate hydro-lyase (carbon-dioxide-forming), EC 4.2.1.1
   H+ + H2CO3 <=> CO2 + H2O  (cytosol)
   Genes: CP046176_1_465 and (CP046176_1_466 or CP046176_1_471) and CP046176_1_472

2. (R)-Methylmalonyl-CoA CoA-carbonylmutase, EC 5.4.99.2
   L-methylmalonyl-CoA <=> Succinyl-CoA  (cytosol)
   Genes: CP046176_1_3560

3. Propanoyl-CoA:carbon-dioxide ligase (ADP-forming), EC 6.4.1.3
   ATP + H2CO3 + Propionyl-CoA => H+ + Phosphate + ADP + D-methylmalonyl-CoA  (cytosol)
   Genes: CP046176_1_1274 or CP046176_1_2145 or CP046176_1_314

4. Methylmalonyl-CoA epimerase, EC 5.1.99.1
   L-methylmalonyl-CoA <=> D-methylmalonyl-CoA  (cytosol)

5. Acetyl-CoA carbon-dioxide ligase, EC 2.1.3.15
   Acetyl-CoA + carboxybiotin => Malonyl-CoA + BIOT  (cytosol)

6. butanoyl-CoA:carbon-dioxide ligase (ADP-forming), EC 6.4.1.3
   4 H+ + ATP + H2CO3 + Butyryl-CoA => Phosphate + ADP + Ethylmalonyl-CoA  (cytosol)
   Genes: CP046176_1_1274 or CP046176_1_2145 or CP046176_1_314

7. 3-hydroxypropionate:NADP+ oxidoreductase, EC 1.1.1.298
   H+ + NADPH + 3-Oxopropanoate => NADP + Hydracrylic acid  (cytosol)
   Genes: CP046176_1_1269

8. biotin-carboxyl-carrier-protein:carbon-dioxide ligase (ADP-forming), EC 6.3.4.14
   ATP + H2CO3 + Holo-[carboxylase] => H+ + Phosphate + ADP + Carboxybiotin-carboxyl-carrier protein  (cytosol)
   Genes: CP046176_1_2147 or CP046176_1_312

9. Acetyl-CoA:carbon-dioxide ligase (ADP-forming), EC 2.1.3.15
   Acetyl-CoA + Carboxybiotin-carboxyl-carrier protein => Malonyl-CoA + Holo-[carboxylase]  (cytosol)

Genes: CP046176_1_465, CP046176_1_466, CP046176_1_471, CP046176_1_472, CP046176_1_3560, CP046176_1_1274, CP046176_1_2145, CP046176_1_314, CP046176_1_2147, CP046176_1_312, CP046176_1_1269